Propanoate metabolism in Secundilactobacillus paracollinoides
Subsystem of KBase model GCF_001702175.1, a genome-scale metabolic model of Secundilactobacillus paracollinoides. It holds 3 reactions and 8 genes.
The model file names no subsystems; reactions are grouped by the subsystem or pathway that their identifiers have in BiGG, VMH, KEGG or MetaCyc, so a group may be only a fragment of its pathway.

1. Propane-1,2-diol hydro-lyase, EC 4.2.1.28
   1,2-Propanediol => H2O + Propanal  (cytosol)
   Genes: AYR62_RS10200 or AYR62_RS10190 or AYR62_RS10195

2. propanoyl-CoA:phosphate propanoyltransferase, EC 2.3.1.-, 2.3.1.222, 2.3.1.8
   Phosphate + Propionyl-CoA <=> CoA + Propionyl phosphate  (cytosol)
   Genes: AYR62_RS03495

3. ATP:propanoate phosphotransferase, EC 2.7.2.1, 2.7.2.15
   ATP + Propionate <=> ADP + Propionyl phosphate  (cytosol)
   Genes: AYR62_RS10430 and AYR62_RS10920 and AYR62_RS07625 and AYR62_RS10125